Organism: Mus musculus
Category: Metabolic

## Summary
A triglyceride (TG, triacylglycerol, TAG, or triacylglyceride) is an ester derived from glycerol and three fatty acids. Triglycerides are the main constituents of body fat in humans and other animals, as well as vegetable fat. They are also present in the blood to enable the bidirectional transference of adipose fat and blood glucose from the liver, and are a major component of human skin oils (Wikipedia). De novo biosynthesis of triglycerides is also known as the phosphatidic acid pathway, and it is mainly associated with the liver and adipose tissue. All membrane-localized enzymes are coloured dark green in the image. First, dihydroxyacetone phosphate (or glycerone phosphate) from glycolysis is used by the cytosolic enzyme glycerol-3-phosphate dehydrogenase [NAD(+)] to synthesize sn-glycerol 3-phosphate. Second, the mitochondrial outer membrane enzyme glycerol-3-phosphate acyltransferase esterifies an acyl-group to the sn-1 position of sn-glycerol 3-phosphate to form 1-acyl-sn-glycerol 3-phosphate (lysophosphatidic acid or LPA). The next three steps are localized to the endoplasmic reticulum membrane. The enzyme 1-acyl-sn-glycerol-3-phosphate acyltransferase converts LPA into phosphatidic acid (1,2-diacyl-sn-glycerol 3-phosphate) by esterifying an acyl-group to the sn-2 position of the glycerol backbone. Next, magnesium-dependent phosphatidate phosphatase catalyzes the conversion of phosphatidic acid into diacylglycerol. Last, the enzyme diacylglycerol O-acyltransferase synthesizes triacylglycerol from diacylglycerol and a fatty acyl-CoA.

## Proteins
Diacylglycerol O-acyltransferase 1 (Dgat1, Q9Z2A7); Glycerol-3-phosphate acyltransferase 1, mitochondrial (Gpam, Q61586); Phosphatidate phosphatase LPIN1 (Lpin1, Q91ZP3); 1-acyl-sn-glycerol-3-phosphate acyltransferase beta (Agpat2, Q8K3K7); Glycerol-3-phosphate dehydrogenase [NAD(+)], cytoplasmic (Gpd1, P13707)

## Metabolites
Coenzyme A; DG(16:0/16:0/0:0); Dihydroxyacetone phosphate; Glycerol 3-phosphate; Hydrogen Ion; LPA(16:0/0:0); NAD; NADH; Nervonoyl-CoA; PA(16:0/16:0); Palmityl-CoA; Phosphate; TG(16:0/16:0/24:1(15Z)); Water

## Reactions and transport
1. NADH + Dihydroxyacetone phosphate + Hydrogen Ion => NAD + Glycerol 3-phosphate; catalysed by Glycerol-3-phosphate dehydrogenase [NAD(+)], cytoplasmic (Gpd1)
2. Palmityl-CoA + Glycerol 3-phosphate => Coenzyme A + LPA(16:0/0:0); catalysed by Glycerol-3-phosphate acyltransferase 1, mitochondrial (Gpam)
3. Transport: LPA(16:0/0:0) [Mitochondrial Outer Membrane] => LPA(16:0/0:0) [Endoplasmic Reticulum Membrane]
4. Palmityl-CoA + LPA(16:0/0:0) => Coenzyme A + PA(16:0/16:0); catalysed by 1-acyl-sn-glycerol-3-phosphate acyltransferase beta (Agpat2)
5. Water + PA(16:0/16:0) => DG(16:0/16:0/0:0) + Phosphate; catalysed by Phosphatidate phosphatase LPIN1 (Lpin1)
6. Nervonoyl-CoA + DG(16:0/16:0/0:0) => Coenzyme A + TG(16:0/16:0/24:1(15Z)); catalysed by Diacylglycerol O-acyltransferase 1 (Dgat1)

## Linked pathways
Glycolysis via Dihydroxyacetone phosphate

Pathway: De Novo Triacylglycerol Biosynthesis TG(16:0/16:0/24:1(15Z)) (SMP0065147, PW066157)